Fatty acid degradation in Saccharomyces cerevisiae S288C
Subsystem of The Consensus Genome-Scale Metabolic Model of Yeast (tkn-tub/bioelectrodynamics), a genome-scale metabolic model of Saccharomyces cerevisiae S288C. It holds 82 reactions and 6 genes.

- 2 acetyl-CoA <=> acetoacetyl-CoA + coenzyme A in the cytoplasm. acetyl-CoA C-acetyltransferase (EC 2.3.1.9), encoded by ERG10.
- 2 acetyl-CoA <=> acetoacetyl-CoA + coenzyme A in the mitochondrion. acetyl-CoA C-acetyltransferase (EC 2.3.1.9), encoded by ERG10.
- hexacosanoyl-CoA + oxygen => hydrogen peroxide + trans-hexacos-2-enoyl-CoA in the peroxisome. acyl-CoA oxidase (hexacosanoyl-CoA) (EC 1.3.3.6), encoded by POX1.
- H2O + trans-hexacos-2-enoyl-CoA => (S)-3-hydroxyhexacosanoyl-CoA in the peroxisome. 2-enoyl-CoA hydratase (3-hydroxyhexacosanoyl-CoA) (EC 1.1.1.n12, 4.2.1.119), encoded by FOX2.
- (S)-3-hydroxyhexacosanoyl-CoA + NAD => 3-oxohexacosanoyl-CoA + H+ + NADH in the peroxisome. 3-hydroxyacyl-CoA dehydrogenase (3-oxohexacosanoyl-CoA) (EC 1.1.1.n12, 4.2.1.119), encoded by FOX2.
- 3-oxohexacosanoyl-CoA + coenzyme A => acetyl-CoA + tetracosanoyl-CoA in the peroxisome. acetyl-CoA C-acyltransferase (tetracosanoyl-CoA) (EC 2.3.1.16), encoded by POT1.
- oxygen + tetracosanoyl-CoA => hydrogen peroxide + trans-tetracos-2-enoyl-CoA in the peroxisome. acyl-CoA oxidase (tetracosanoyl-CoA) (EC 1.3.3.6), encoded by POX1. MetaNetX ID curated (PR #220)
- H2O + trans-tetracos-2-enoyl-CoA => (R)-3-hydroxytetracosanoyl-CoA in the peroxisome. 2-enoyl-CoA hydratase (3-hydroxytetracosanoyl-CoA) (EC 1.1.1.n12, 4.2.1.119), encoded by FOX2. MetaNetX ID curated (PR #220)
- NAD + (R)-3-hydroxytetracosanoyl-CoA => H+ + NADH + 3-oxotetracosanoyl-CoA in the peroxisome. 3-hydroxyacyl-CoA dehydrogenase (3-oxotetracosanoyl-CoA) (EC 1.1.1.n12, 4.2.1.119), encoded by FOX2.
- coenzyme A + 3-oxotetracosanoyl-CoA => acetyl-CoA + docosanoyl-CoA in the peroxisome. acetyl-CoA C-acyltransferase (docosanoyl-CoA) (EC 2.3.1.16), encoded by POT1.
- oxygen + docosanoyl-CoA => hydrogen peroxide + trans-docos-2-enoyl-CoA in the peroxisome. acyl-CoA oxidase (docosanoyl-CoA) (EC 1.3.3.6), encoded by POX1.
- H2O + trans-docos-2-enoyl-CoA => (R)-3-hydroxydocosanoyl-CoA in the peroxisome. 2-enoyl-CoA hydratase (3-hydroxydocosanoyl-CoA) (EC 1.1.1.n12, 4.2.1.119), encoded by FOX2.
- NAD + (R)-3-hydroxydocosanoyl-CoA => H+ + NADH + 3-oxodocosanoyl-CoA in the peroxisome. 3-hydroxyacyl-CoA dehydrogenase (3-oxodocosanoyl-CoA) (EC 1.1.1.n12, 4.2.1.119), encoded by FOX2.
- coenzyme A + 3-oxodocosanoyl-CoA => acetyl-CoA + icosanoyl-CoA in the peroxisome. acetyl-CoA C-acyltransferase (icosanoyl-CoA) (EC 2.3.1.16), encoded by POT1.
- oxygen + icosanoyl-CoA => hydrogen peroxide + trans-icos-2-enoyl-CoA in the peroxisome. acyl-CoA oxidase (icosanoyl-CoA) (EC 1.3.3.6), encoded by POX1.
- H2O + trans-icos-2-enoyl-CoA => (R)-3-hydroxyicosanoyl-CoA in the peroxisome. 2-enoyl-CoA hydratase (3-hydroxyicosanoyl-CoA) (EC 1.1.1.n12, 4.2.1.119), encoded by FOX2.
- NAD + (R)-3-hydroxyicosanoyl-CoA => H+ + NADH + 3-oxoicosanoyl-CoA in the peroxisome. 3-hydroxyacyl-CoA dehydrogenase (3-oxoicosanoyl-CoA) (EC 1.1.1.n12, 4.2.1.119), encoded by FOX2.
- coenzyme A + 3-oxoicosanoyl-CoA => acetyl-CoA + stearoyl-CoA in the peroxisome. acetyl-CoA C-acyltransferase (stearoyl-CoA) (EC 2.3.1.16), encoded by POT1.
- oxygen + stearoyl-CoA => hydrogen peroxide + trans-octadec-2-enoyl-CoA in the peroxisome. acyl-CoA oxidase (octadecanoyl-CoA) (EC 1.3.3.6), encoded by POX1.
- H2O + trans-octadec-2-enoyl-CoA => 3-hydroxyoctadecanoyl-CoA in the peroxisome. 2-enoyl-CoA hydratase (3-hydroxyoctadecanoyl-CoA) (EC 1.1.1.n12, 4.2.1.119), encoded by FOX2.
- 3-hydroxyoctadecanoyl-CoA + NAD => 3-oxooctadecanoyl-CoA + H+ + NADH in the peroxisome. 3-hydroxyacyl-CoA dehydrogenase (3-oxooctadecanoyl-CoA) (EC 1.1.1.n12, 4.2.1.119), encoded by FOX2.
- 3-oxooctadecanoyl-CoA + coenzyme A => acetyl-CoA + palmitoyl-CoA in the peroxisome. acetyl-CoA C-acyltransferase (palmitoyl-CoA) (EC 2.3.1.16), encoded by POT1.
- oxygen + palmitoyl-CoA => hexadec-2-enoyl-CoA + hydrogen peroxide in the peroxisome. acyl-CoA oxidase (hexadecanoyl-CoA) (EC 1.3.3.6), encoded by POX1.
- H2O + hexadec-2-enoyl-CoA => (S)-3-hydroxypalmitoyl-CoA in the peroxisome. 2-enoyl-CoA hydratase (3-hydroxyhexadecanoyl-CoA) (EC 1.1.1.n12, 4.2.1.119), encoded by FOX2.
- (S)-3-hydroxypalmitoyl-CoA + NAD => 3-oxopalmitoyl-CoA + H+ + NADH in the peroxisome. 3-hydroxyacyl-CoA dehydrogenase (3-oxohexadecanoyl-CoA) (EC 1.1.1.n12, 4.2.1.119), encoded by FOX2.
- 3-oxopalmitoyl-CoA + coenzyme A => acetyl-CoA + myristoyl-CoA in the peroxisome. acetyl-CoA C-acyltransferase (myristoyl-CoA) (EC 2.3.1.16), encoded by POT1.
- myristoyl-CoA + oxygen => hydrogen peroxide + trans-tetradec-2-enoyl-CoA in the peroxisome. acyl-CoA oxidase (tetradecanoyl-CoA) (EC 1.3.3.6), encoded by POX1.
- H2O + trans-tetradec-2-enoyl-CoA => (S)-3-hydroxytetradecanoyl-CoA in the peroxisome. 2-enoyl-CoA hydratase (3-hydroxytetradecanoyl-CoA) (EC 1.1.1.n12, 4.2.1.119), encoded by FOX2.
- (S)-3-hydroxytetradecanoyl-CoA + NAD => 3-oxotetradecanoyl-CoA + H+ + NADH in the peroxisome. 3-hydroxyacyl-CoA dehydrogenase (3-oxotetradecanoyl-CoA) (EC 1.1.1.n12, 4.2.1.119), encoded by FOX2.
- 3-oxotetradecanoyl-CoA + coenzyme A => acetyl-CoA + lauroyl-CoA in the peroxisome. acetyl-CoA C-acyltransferase (lauroyl-CoA) (EC 2.3.1.16), encoded by POT1.
- lauroyl-CoA + oxygen => hydrogen peroxide + trans-dodec-2-enoyl-CoA in the peroxisome. acyl-CoA oxidase (dodecanoyl-CoA) (EC 1.3.3.6), encoded by POX1.
- H2O + trans-dodec-2-enoyl-CoA => (R)-3-hydroxylauroyl-CoA in the peroxisome. 2-enoyl-CoA hydratase (3-hydroxydodecanoyl-CoA) (EC 1.1.1.n12, 4.2.1.119), encoded by FOX2.
- (R)-3-hydroxylauroyl-CoA + NAD => 3-oxolauroyl-CoA + H+ + NADH in the peroxisome. 3-hydroxyacyl-CoA dehydrogenase (3-oxododecanoyl-CoA) (EC 1.1.1.n12, 4.2.1.119), encoded by FOX2.
- 3-oxolauroyl-CoA + coenzyme A => acetyl-CoA + decanoyl-CoA in the peroxisome. acetyl-CoA C-acyltransferase (decanoyl-CoA) (EC 2.3.1.16), encoded by POT1.
- decanoyl-CoA + oxygen => hydrogen peroxide + trans-dec-2-enoyl-CoA in the peroxisome. acyl-CoA oxidase (decanoyl-CoA) (EC 1.3.3.6), encoded by POX1.
- H2O + trans-dec-2-enoyl-CoA => (R)-3-hydroxydecanoyl-CoA in the peroxisome. 2-enoyl-CoA hydratase (3-hydroxydecanoyl-CoA) (EC 1.1.1.n12, 4.2.1.119), encoded by FOX2.
- (R)-3-hydroxydecanoyl-CoA + NAD => 3-oxodecanoyl-CoA + H+ + NADH in the peroxisome. 3-hydroxyacyl-CoA dehydrogenase (3-oxodecanoyl-CoA) (EC 1.1.1.n12, 4.2.1.119), encoded by FOX2.
- 3-oxodecanoyl-CoA + coenzyme A => acetyl-CoA + octanoyl-CoA in the peroxisome. acetyl-CoA C-acyltransferase (octanoyl-CoA) (EC 2.3.1.16), encoded by POT1.
- octanoyl-CoA + oxygen => hydrogen peroxide + trans-oct-2-enoyl-CoA in the peroxisome. acyl-CoA oxidase (octanoyl-CoA) (EC 1.3.3.6), encoded by POX1.
- 4 H+ + H2O + trans-oct-2-enoyl-CoA => (R)-3-hydroxyoctanoyl-CoA in the peroxisome. 2-enoyl-CoA hydratase (3-hydroxyoctanoyl-CoA) (EC 1.1.1.n12, 4.2.1.119), encoded by FOX2. MetaNetX ID curated (PR #220) | model.S(608,950) curated (PR #222)
- NAD + (R)-3-hydroxyoctanoyl-CoA => H+ + NADH + 3-oxooctanoyl-CoA in the peroxisome. 3-hydroxyacyl-CoA dehydrogenase (3-oxooctanoyl-CoA) (EC 1.1.1.n12, 4.2.1.119), encoded by FOX2.
- coenzyme A + 3-oxooctanoyl-CoA => acetyl-CoA + hexanoyl-CoA in the peroxisome. acetyl-CoA C-acyltransferase (hexanoyl-CoA) (EC 2.3.1.16), encoded by POT1.
- oxygen + hexanoyl-CoA => hydrogen peroxide + trans-hex-2-enoyl-CoA in the peroxisome. acyl-CoA oxidase (hexanoyl-CoA) (EC 1.3.3.6), encoded by POX1. MetaNetX ID curated (PR #220)
- H2O + trans-hex-2-enoyl-CoA => (R)-3-hydroxyhexanoyl-CoA in the peroxisome. 2-enoyl-CoA hydratase (3-hydroxyhexanoyl-CoA) (EC 1.1.1.n12, 4.2.1.119), encoded by FOX2.
- NAD + (R)-3-hydroxyhexanoyl-CoA => H+ + NADH + 3-oxohexanoyl-CoA in the peroxisome. 3-hydroxyacyl-CoA dehydrogenase (3-oxohexanoyl-CoA) (EC 1.1.1.n12, 4.2.1.119), encoded by FOX2.
- coenzyme A + 3-oxohexanoyl-CoA => acetyl-CoA + butanoyl-CoA in the peroxisome. acetyl-CoA C-acyltransferase (butanoyl-CoA) (EC 2.3.1.16), encoded by POT1.
- oxygen + butanoyl-CoA => hydrogen peroxide + but-2-enoyl-CoA in the peroxisome. acyl-CoA oxidase (butanoyl-CoA) (EC 1.3.3.6), encoded by POX1. MetaNetX ID curated (PR #220)
- H2O + but-2-enoyl-CoA => 4 H+ + (R)-3-hydroxybutanoyl-CoA in the peroxisome. 2-enoyl-CoA hydratase (3-hydroxybutanoyl-CoA) (EC 1.1.1.n12, 4.2.1.119), encoded by FOX2. model.S(608,948) curated (PR #222)
- NAD + (R)-3-hydroxybutanoyl-CoA => H+ + NADH + acetoacetyl-CoA in the peroxisome. 3-hydroxyacyl-CoA dehydrogenase (3-oxobutanoyl-CoA) (EC 1.1.1.n12, 4.2.1.119), encoded by FOX2.
- coenzyme A + acetoacetyl-CoA => 2 acetyl-CoA in the peroxisome. acetyl-CoA C-acyltransferase (acetyl-CoA) (EC 2.3.1.16), encoded by POT1.
- 4 H+ + oxygen + palmitoleoyl-CoA(4-) => hydrogen peroxide + trans-2,cis-9-hexadecadienoyl-CoA in the peroxisome. acyl-CoA oxidase (palmitoleoyl-CoA) (EC 1.3.3.6), encoded by POX1. model.S(608,936) curated (PR #222)
- H2O + trans-2,cis-9-hexadecadienoyl-CoA => (R)-3-hydroxy-cis-hexadec-9-enoyl-CoA in the peroxisome. 2-enoyl-CoA hydratase (3-hydroxy-cis-hexadec-9-enoyl-CoA) (EC 1.1.1.n12, 4.2.1.119), encoded by FOX2.
- NAD + (R)-3-hydroxy-cis-hexadec-9-enoyl-CoA => H+ + NADH + 3-oxo-cis-hexadec-9-enoyl-CoA in the peroxisome. 3-hydroxyacyl-CoA dehydrogenase (3-oxo-cis-hexadec-9-enoyl-CoA) (EC 1.1.1.n12, 4.2.1.119), encoded by FOX2.
- coenzyme A + 3-oxo-cis-hexadec-9-enoyl-CoA => acetyl-CoA + cis-tetradec-7-enoyl-CoA in the peroxisome. acetyl-CoA C-acyltransferase (cis-tetradec-7-enoyl-CoA) (EC 2.3.1.16), encoded by POT1.
- oxygen + cis-tetradec-7-enoyl-CoA => hydrogen peroxide + trans-2,cis-7-tetradecadienoyl-CoA in the peroxisome. acyl-CoA oxidase (cis-tetradec-7-enoyl-CoA) (EC 1.3.3.6), encoded by POX1.
- H2O + trans-2,cis-7-tetradecadienoyl-CoA => (R)-3-hydroxy-cis-tetradec-7-enoyl-CoA in the peroxisome. 2-enoyl-CoA hydratase (3-hydroxy-cis-tetradec-7-enoyl-CoA) (EC 1.1.1.n12, 4.2.1.119), encoded by FOX2.
- NAD + (R)-3-hydroxy-cis-tetradec-7-enoyl-CoA => H+ + NADH + 3-oxo-cis-tetradec-7-enoyl-CoA in the peroxisome. 3-hydroxyacyl-CoA dehydrogenase (3-oxo-cis-tetradec-7-enoyl-CoA) (EC 1.1.1.n12, 4.2.1.119), encoded by FOX2.
- coenzyme A + 3-oxo-cis-tetradec-7-enoyl-CoA => acetyl-CoA + cis-dodec-5-enoyl-CoA in the peroxisome. acetyl-CoA C-acyltransferase (cis-dodec-5-enoyl-CoA) (EC 2.3.1.16), encoded by POT1.
- oxygen + cis-dodec-5-enoyl-CoA => hydrogen peroxide + trans-2,cis-5-dodecadienoyl-CoA in the peroxisome. acyl-CoA oxidase (cis-dodec-5-enoyl-CoA) (EC 1.3.3.6), encoded by POX1.
- H2O + trans-2,cis-5-dodecadienoyl-CoA => (R)-3-hydroxy-cis-dodec-5-enoyl-CoA in the peroxisome. 2-enoyl-CoA hydratase (3-hydroxy-cis-dodec-5-enoyl-CoA) (EC 1.1.1.n12, 4.2.1.119), encoded by FOX2.
- NAD + (R)-3-hydroxy-cis-dodec-5-enoyl-CoA => H+ + NADH + 3-oxo-cis-dodec-5-enoyl-CoA in the peroxisome. 3-hydroxyacyl-CoA dehydrogenase (3-oxo-cis-dodec-5-enoyl-CoA) (EC 1.1.1.n12, 4.2.1.119), encoded by FOX2.
- coenzyme A + 3-oxo-cis-dodec-5-enoyl-CoA => acetyl-CoA + cis-dec-3-enoyl-CoA in the peroxisome. acetyl-CoA C-acyltransferase (cis-dec-3-enoyl-CoA) (EC 2.3.1.16), encoded by POT1.
- cis-dec-3-enoyl-CoA => 4 H+ + trans-dec-2-enoyl-CoA in the peroxisome. delta3,delta2-enoyl-CoA isomerase (cis-dec-3-enoyl-CoA) (EC 5.3.3.8), encoded by ECI1. model.S(608,989) curated (PR #222)
- trans-2,cis-5-dodecadienoyl-CoA => trans-3,cis-5-dodecadienoyl-CoA in the peroxisome. delta3,delta2-enoyl-CoA isomerase (trans-2,cis-5-dodecadienoyl-CoA) (EC 5.3.3.8), encoded by ECI1.
- trans-3,cis-5-dodecadienoyl-CoA => trans-2,trans-4-dodecadienoyl-CoA in the peroxisome. delta(3,5)-delta(2,4)-dienoyl-CoA isomerase (trans-3,cis-5-dodecadienoyl-CoA) (EC 5.3.3.-), encoded by DCI1.
- oleoyl-CoA + oxygen => hydrogen peroxide + trans-2,cis-9-octadecadienoyl-CoA in the peroxisome. acyl-CoA oxidase (oleoyl-CoA) (EC 1.3.3.6), encoded by POX1.
- 4 H+ + H2O + trans-2,cis-9-octadecadienoyl-CoA => (R)-3-hydroxy-cis-octadec-9-enoyl-CoA in the peroxisome. 2-enoyl-CoA hydratase (3-hydroxy-cis-octadec-9-enoyl-CoA) (EC 1.1.1.n12, 4.2.1.119), encoded by FOX2. model.S(608,957) curated (PR #222)
- NAD + (R)-3-hydroxy-cis-octadec-9-enoyl-CoA => H+ + NADH + 3-oxo-cis-octadec-9-enoyl-CoA in the peroxisome. 3-hydroxyacyl-CoA dehydrogenase (3-oxo-cis-octadec-9-enoyl-CoA) (EC 1.1.1.n12, 4.2.1.119), encoded by FOX2.
- coenzyme A + 3-oxo-cis-octadec-9-enoyl-CoA => acetyl-CoA + cis-hexadec-7-enoyl-CoA in the peroxisome. acetyl-CoA C-acyltransferase (cis-hexadec-7-enoyl-CoA) (EC 2.3.1.16), encoded by POT1.
- oxygen + cis-hexadec-7-enoyl-CoA => hydrogen peroxide + trans-2,cis-7-hexadecadienoyl-CoA in the peroxisome. acyl-CoA oxidase (cis-hexadec-7-enoyl-CoA) (EC 1.3.3.6), encoded by POX1.
- H2O + trans-2,cis-7-hexadecadienoyl-CoA => (R)-3-hydroxy-cis-hexadec-7-enoyl-CoA in the peroxisome. 2-enoyl-CoA hydratase (3-hydroxy-cis-hexadec-7-enoyl-CoA) (EC 1.1.1.n12, 4.2.1.119), encoded by FOX2.
- NAD + (R)-3-hydroxy-cis-hexadec-7-enoyl-CoA => H+ + NADH + 3-oxo-cis-hexadec-7-enoyl-CoA in the peroxisome. 3-hydroxyacyl-CoA dehydrogenase (3-oxo-cis-hexadec-7-enoyl-CoA) (EC 1.1.1.n12, 4.2.1.119), encoded by FOX2.
- coenzyme A + 3-oxo-cis-hexadec-7-enoyl-CoA => acetyl-CoA + cis-tetradec-5-enoyl-CoA in the peroxisome. acetyl-CoA C-acyltransferase (cis-tetradec-5-enoyl-CoA) (EC 2.3.1.16), encoded by POT1.
- oxygen + cis-tetradec-5-enoyl-CoA => hydrogen peroxide + trans-2,cis-5-tetradecadienoyl-CoA in the peroxisome. acyl-CoA oxidase (cis-tetradec-5-enoyl-CoA) (EC 1.3.3.6), encoded by POX1.
- H2O + trans-2,cis-5-tetradecadienoyl-CoA => (R)-3-hydroxy-cis-tetradec-5-enoyl-CoA in the peroxisome. 2-enoyl-CoA hydratase (3-hydroxy-cis-tetradec-5-enoyl-CoA) (EC 1.1.1.n12, 4.2.1.119), encoded by FOX2.
- NAD + (R)-3-hydroxy-cis-tetradec-5-enoyl-CoA => H+ + NADH + 3-oxo-cis-tetradec-5-enoyl-CoA in the peroxisome. 3-hydroxyacyl-CoA dehydrogenase (3-oxo-cis-tetradec-5-enoyl-CoA) (EC 1.1.1.n12, 4.2.1.119), encoded by FOX2.
- coenzyme A + 3-oxo-cis-tetradec-5-enoyl-CoA => acetyl-CoA + cis-dodec-3-enoyl-CoA in the peroxisome. acetyl-CoA C-acyltransferase (cis-dodec-3-enoyl-CoA) (EC 2.3.1.16), encoded by POT1.
- cis-dodec-3-enoyl-CoA => 4 H+ + trans-dodec-2-enoyl-CoA in the peroxisome. delta3,delta2-enoyl-CoA isomerase (cis-dodec-3-enoyl-CoA) (EC 5.3.3.8), encoded by ECI1. model.S(608,992) curated (PR #222)
- trans-2,cis-5-tetradecadienoyl-CoA => trans-3,cis-5-tetradecadienoyl-CoA in the peroxisome. delta3,delta2-enoyl-CoA isomerase (trans-2,cis-5-tetradecadienoyl-CoA) (EC 5.3.3.8), encoded by ECI1.
- trans-3,cis-5-tetradecadienoyl-CoA => trans-2,trans-4-tetradecadienoyl-CoA in the peroxisome. delta(3,5)-delta(2,4)-dienoyl-CoA isomerase (trans-3,cis-5-tetradecadienoyl-CoA) (EC 5.3.3.-), encoded by DCI1.
- trans-dodec-3-enoyl-CoA => 4 H+ + trans-dodec-2-enoyl-CoA in the peroxisome. delta3,delta2-enoyl-CoA isomerase (trans-dodec-3-enoyl-CoA) (EC 5.3.3.8), encoded by ECI1. model.S(608,991) curated (PR #222)
- trans-tetradec-3-enoyl-CoA => 4 H+ + trans-tetradec-2-enoyl-CoA in the peroxisome. delta3,delta2-enoyl-CoA isomerase (trans-tetradec-3-enoyl-CoA) (EC 5.3.3.8), encoded by ECI1. model.S(608,994) curated (PR #222)

Genes: FOX2, POT1, ERG10, POX1, ECI1, DCI1